AGORA2 Staphylococcus epidermidis NIHLM095, a genome-scale metabolic model of Staphylococcus epidermidis NIHLM095: subsystems with one or two reactions

Polycyclic aromatic hydrocarbon degradation
1. Salicylate hydroxylase (EC 1.14.13.1) (1H2NPTH)
   1-Hydroxy-2-naphthoate + 2 H+ + NADH + O2 → 1,2-Naphthalenediol + CO2 + H2O + NAD+  (cytosol)
   Genes: HMPREF9995_RS03055
2. salicylate,NADH:oxygen oxidoreductase (1-hydroxylating, decarboxylating) (SALCACD), EC 1.14.13.1
   H+ + NADH + O2 + Salicylic acid, o-Hydroxybenzoic acid → Catechol + CO2 + H2O + NAD+  (cytosol)
   Genes: HMPREF9995_RS03055

Benzoate degradation
1. 4-oxalocrotonate tautomerase (2HMCOXT), EC 5.3.2.6
   2-Hydroxymuconate ⇌ 4-Oxalocrotonate  (cytosol)
   Genes: HMPREF9995_RS04640
2. 4-carboxymuconolactone decarboxylase (CMLDC), EC 4.1.1.44
   2-Carboxy-2,5-dihydro-5-oxofuran-2-acetate + H+ → 5-Oxo-4,5-dihydrofuran-2-acetate + CO2  (cytosol)
   Genes: WP_002476714.1

Zeatin biosynthesis
1. 2-Isopentenyl-diphosphate:ATP delta2-isopentenyltransferase (2IPDPIPT)
   ATP + Dimethylallyl diphosphate + H+ ⇌ Isopentenyladenosine-5-triphosphate + Diphosphate  (cytosol)
   Genes: HMPREF9995_RS11510 or WP_002457105.1
2. 2-Isopentenyl-diphosphate:ADP delta2-isopentenyltransferase (IPDPIPT)
   ADP + Dimethylallyl diphosphate + H+ ⇌ Isopnetenyladenosine-5-diphosphate + Diphosphate  (cytosol)
   Genes: HMPREF9995_RS11510 or WP_002457105.1

D-Arginine and D-ornithine metabolism
1. D-Arginine:2-oxoglutarate aminotransferase (2OGAT)
   2-Oxocarboxylate + D-arginine ⇌ 5-Guanidino-2-oxopentanoate + D-Amino acid + H+  (cytosol)
   Genes: dat [WP_001830829.1]
2. D-Ornithine:2-oxoglutarate aminotransferase (OGAT)
   2-Oxocarboxylate + D-ornithinium(1+) ⇌ 5-amino-2-oxopentanoic acid + D-Amino acid + H+  (cytosol)
   Genes: dat [WP_001830829.1]

Toluene degradation
1. (3S)-3-Hydroxyacyl-CoA:NAD+ oxidoreductase (3HACOAOR)
   (Hydroxymethylphenyl)succinyl-CoA + NAD+ ⇌ Benzoylsuccinyl-CoA + H+ + NADH  (cytosol)
   Genes: HMPREF9995_RS08580 or HMPREF9995_RS01100 or WP_002477110.1
2. 4-Carboxymethyl-4-methylbut-2-en-1,4-olide methylmutase (CMMBMM)
   4-Methylmuconolactone ⇌ 3-Methylmuconolactone  (cytosol)
   Genes: WP_001831735.1

Aminobenzoate degradation
1. 4-Nitrophenyl phosphate phosphohydrolase (4NTPPH2), EC 3.1.3.1, 3.1.3.2, 3.1.3.41
   4-nitrophenyl phosphate(2-) + H2O → H+ + phosphate + 4-Hydroxynitrobenzene, p-Nitrophenol  (cytosol)
   Genes: HMPREF9995_RS06115 or WP_002437984.1 or uptA [WP_001831584.1]
2. Acylamide aminohydrolase (BZAMAH), EC 3.5.1.4
   Benzamide + H2O → benzoate + Ammonium  (cytosol)
   Genes: HMPREF9995_RS09095

Plant polysaccharide degradation
1. UDP-apiose:apigenin 7-O-beta-D-glucoside 2-O-beta-D-apiofuranosyltransferase (ABGAFT)
   Apigenin 7-O-beta-D-glucoside + UDP-apiose ⇌ Apigenin 7-O-[beta-D-apiosyl-(1->2)-beta-D-glucoside] + H+ + UDP  (cytosol)
   Genes: HMPREF9995_RS07300
2. sucrose hydrolyzing enzyme (SUCR), EC 3.2.1.26
   H2O + Sucrose → D-Fructose + D-glucose  (cytosol)
   Genes: WP_002493582.1

N-glycan degradation
1. CMP-N-acetylneuraminate:alpha-N-acetylneuraminyl-2,3-beta-D-galactoside alpha-2,8-N-acetylneuraminyltransferase (ANANBGANANT)
   CMP-N-acetyl-beta-neuraminate(2-) + alpha-N-acetylneuraminosyl-(2->3)-beta-D-galactosyl-(1->4)-beta-D-glucosylceramide(1-) ⇌ CMP + GD3 + H+  (cytosol)
   Genes: HMPREF9995_RS03890
2. CMP-N-acetylneuraminate:alpha-N-acetylneuraminyl-2,3-beta-D-galactoside alpha-2,8-N-acetylneuraminyltransferase (ANANGAANT)
   alpha-N-Acetylneuraminyl-2,3-beta-D-galactosyl-R + CMP-N-acetyl-beta-neuraminate(2-) ⇌ alpha-N-Acetylneuraminyl-2,8-alpha-N-acetylneuraminyl-2,3-beta-D- galactosyl-R + CMP + H+  (cytosol)
   Genes: HMPREF9995_RS03890

Indole alkaloid biosynthesis
1. 17-O-acetylnorajmaline:NADP+ oxidoreductase (ANOR)
   17-O-Acetylnorajmaline + NADP+ ⇌ 1,2-Dihydrovomilenine + 2 H+ + NADPH  (cytosol)
   Genes: WP_002493802.1

Atrazine degradation
1. biuret amidohydrolase (BUAMDH)
   Biuret + H2O ⇌ Allophanate + Ammonium  (cytosol)
   Genes: WP_002457448.1 or HMPREF9995_RS05575 or WP_002476635.1 or HMPREF9995_RS06655
2. Biuret amidohydrolase (BURTADH)
   Biuret + H2O + H+ ⇌ CO2 + Ammonium + Urea  (cytosol)
   Genes: HMPREF9995_RS06655 or WP_002476635.1 or HMPREF9995_RS05575 or WP_002457448.1

C5-branched dibasic acid metabolism
1. (3S)-citryl-CoA oxaloacetate-lyase (acetyl-CoA-forming) (CCOAOAAL)
   (3S)-Citryl-CoA ⇌ Acetyl-CoA + H+ + Oxaloacetate  (cytosol)
   Genes: HMPREF9995_RS02870 or WP_002493512.1
2. methyloxaloacetate carboxy-lyase (2-oxobutanoate-forming) (MOACL)
   2-Oxobutanoate + CO2 ⇌ H+ + Methyloxaloacetate  (cytosol)
   Genes: HMPREF9995_RS10555 or WP_002494202.1

Oxidative phosphorylation
1. Cytochrome Cbb3 oxidase (Ubiquinol) (CCOuq), EC 1.10.3.10
   4 H+ [cytosol] + 0.5 O2 [cytosol] + Ubiquinol-8 [cytosol] → H2O [cytosol] + 4 H+ [extracellular space] + Ubiquinone-8 [cytosol]
   Genes: 979199.3.274_12.peg or 979199.3.275_11.peg or 979199.3.276_9.peg or 979199.3.277_10.peg
2. Inorganic Diphosphatase (PPA), EC 3.6.1.1
   H2O + Diphosphate → H+ + 2 phosphate  (cytosol)
   Genes: WP_002494119.1 or HMPREF9995_RS09370

Steroid metabolism
1. 3alpha,7alpha,24-trihydroxy-5beta-cholestanoyl-CoA oxidoreductase (NAD) (CE5166OR)
   25(S)-trihydroxycoprostanoyl-CoA + NAD+ ⇌ 3a,7a-Dihydroxy-5b-24-oxocholestanoyl-CoA + H+ + NADH  (cytosol)
   Genes: WP_002477110.1 or HMPREF9995_RS01100 or HMPREF9995_RS08580

Nicotine degradation
1. 2,3-Dimethylmalate pyruvate-lyase (DMMPL)
   2,3-Dimethylmalate ⇌ Propionate + Pyruvate  (cytosol)
   Genes: menB [WP_001831706.1]

tRNA Charging
1. glutamyl-tRNA reductase (GLUTRR), EC 1.2.1.70
   L-Glutamyl-tRNA(Glu) + H+ + NADPH → L-Glutamate 1-semialdehyde + NADP+ + tRNA (Glu)  (cytosol)
   Genes: HMPREF9995_RS07425 or hemA [WP_001830773.1]
2. Glutamyl-tRNA synthetase (GLUTRS), EC 6.1.1.17
   ATP + L-glutamate + tRNA (Glu) → AMP + L-Glutamyl-tRNA(Glu) + Diphosphate  (cytosol)
   Genes: HMPREF9995_RS10215

Geraniol degradation
1. geranial:NAD+ oxidoreductase (GRNLOR)
   H2O + NAD+ + trans-Citral ⇌ Geranic acid + 2 H+ + NADH  (cytosol)
   Genes: HMPREF9995_RS04495 or WP_002493633.1
2. 3-hydroxy-5-methylhex-4-enoyl-CoA:NAD+ oxidoreductase (HMHOR)
   3-Hydroxy-5-methylhex-4-enoyl-CoA + NAD+ ⇌ 5-Methyl-3-oxo-4-hexenoyl-CoA + H+ + NADH  (cytosol)
   Genes: WP_002477110.1 or HMPREF9995_RS08580 or HMPREF9995_RS01100

Arachidonic acid metabolism
1. Glutathione Peroxidase (HMR_0960), EC 1.11.1.9
   5(S)-HPETE(1-) + 2 Reduced glutathione → 5(S)-HETE + Oxidized glutathione + H2O  (cytosol)
   Genes: WP_002438004.1 or WP_002493726.1

Bile acid synthesis
1. 24-Hydroxycholesterol 7Alpha-Hydroxylase (HMR_1737), EC 1.14.13.99
   H+ + NADPH + O2 + (24S)-24-hydroxycholesterol → H2O + NADP+ + (24S)-7alpha,24-dihydroxycholesterol  (cytosol)
   Genes: HMPREF9995_RS10375
2. Alcohol Dehydrogenase Bile Acid Biosynthesis (r0739)
   NAD+ + 5beta-cholestane-3alpha,7alpha,26-triol ⇌ H+ + NADH + 3alpha,7alpha-dihydroxy-5beta-cholestan-26-al  (cytosol)
   Genes: WP_002493282.1 or HMPREF9995_RS02810 or HMPREF9995_RS07215 or WP_002494155.1

Ubiquinone synthesis
1. S-Adenosyl-L-Methionine:Protein-C-Terminal-S-Farnesyl-L-Cysteine O-Methyltransferase (HMR_7168), EC 2.1.1.100
   Protein C-Terminal S-Farnesyl-L-Cysteine + S-Adenosyl-L-methionine → Protein C-Terminal S-Farnesyl-L-Cysteine Methyl Ester + S-Adenosyl-L-homocysteine + H+  (cytosol)
   Genes: EQW00_RS06195 [WP_001830827.1]

Biosynthesis of siderophore group nonribosomal peptides
1. isochorismatase (ICHORT), EC 3.3.2.1
   H2O + Isochorismate → 2,3-Dihydro-2,3-dihydroxybenzoate + Pyruvate  (cytosol)
   Genes: WP_001830406.1

Lipopolysaccharide biosynthesis
1. 3-deoxy-manno-octulosonate cytidylyltransferase (KDOCT2), EC 2.7.7.38
   CTP + 3-Deoxy-D-manno-2-octulosonate → CMP-3-deoxy-D-manno-octulosonate + Diphosphate  (cytosol)
   Genes: EQW00_RS07940 [WP_001829499.1] or HMPREF9995_RS05350

Taurine and hypotaurine metabolism
1. 3-Sulfoalanine Carboxy-Lyase (LCYSTCBOXL), EC 4.1.1.15, 4.1.1.29
   L-cysteate(1-) + H+ → CO2 + Taurine  (cytosol)
   Genes: HMPREF9995_RS11345
2. L-arginine:taurine amidinotransferase (TAUAT)
   L-arginine + Taurine ⇌ Ornithine + Taurocyamine  (cytosol)
   Genes: EQW00_RS05455 [WP_001830731.1] or HMPREF9995_RS07905

Histone phosphorylation
1. [Protein]-L-serine epimerase (LSERE)
   Protein serine ⇌ [Protein]-D-serine  (cytosol)
   Genes: HMPREF9995_RS05810 or WP_002493761.1
2. ATP:protein-L-histidine N(pi)-phosphotransferase (PHPT)
   ATP + Protein histidine → ADP + H+ + Protein N-pros-phosphohistidine  (cytosol)
   Genes: HMPREF9995_RS07615 or EQW00_RS05755 [WP_001830869.1]

Limonene and pinene degradation
1. cis-2-Methyl-5-isopropylhexa-2,5-dienal dehydrogenase (MIPHDDH)
   cis-2-Methyl-5-isopropylhexa-2,5-dienal + H2O + NAD+ ⇌ cis-2-Methyl-5-isopropylhexa-2,5-dienoic acid + 2 H+ + NADH  (cytosol)
   Genes: WP_002493633.1 or HMPREF9995_RS04495
2. trans-2-Methyl-5-isopropylhexa-2,5-dienal dehydrogenase (TMIPHDH)
   H2O + NAD+ + trans-2-Methyl-5-isopropylhexa-2,5-dienal ⇌ 2 H+ + NADH + trans-2-Methyl-5-isopropylhexa-2,5-dienoic acid  (cytosol)
   Genes: WP_002493633.1 or HMPREF9995_RS04495

Primary amine metabolism
1. N-Methyl-2-oxoglutaramate methylamidohydrolase (MOGMAH)
   H2O + N-Methyl-2-oxoglutaramate ⇌ 2-Oxoglutarate + methylammonium  (cytosol)
   Genes: WP_002493353.1

Nitrogen metabolism
1. nitric oxide dioxygenase (NODOx), EC 1.14.12.17
   NADH + 2 Nitric oxide + 2 O2 → H+ + NAD+ + 2 Nitrate  (cytosol)
   Genes: 979199.3.19_87.peg
2. nitric oxide dioxygenase (NODOy), EC 1.14.12.17
   NADPH + 2 Nitric oxide + 2 O2 → H+ + NADP+ + 2 Nitrate  (cytosol)
   Genes: 979199.3.19_87.peg

Cyanoamino acid metabolism
1. (Z)-phenylacetaldehyde-oxime hydro-lyase (PACALDOHL)
   (Z)-Phenylacetaldehyde oxime ⇌ Benzyl cyanide + H2O  (cytosol)
   Genes: HMPREF9995_RS10630 or EQW00_RS07270 [WP_001831203.1] or WP_002494207.1 or WP_002494159.1

Lipoate metabolism
1. RE1944 (RE1944C), EC 2.3.1.65
   ATP + Lipoate ⇌ lipoyl-AMP(1-) + Diphosphate  (cytosol)
   Genes: HMPREF9995_RS01790

Isoquinoline alkaloid biosynthesis
1. (R)-reticuline:NADP+ oxidoreductase (RTCLNOR)
   1,2-Dehydroreticulinium + NADPH ⇌ NADP+ + (R)-Reticuline  (cytosol)
   Genes: WP_002473212.1
2. S-Adenosyl-L-methionine:unsaturated-phospholipid methyltransferase (SALMMT)
   S-Adenosyl-L-methionine + Phospholipid olefinic fatty acid ⇌ S-Adenosyl-L-homocysteine + H+ + Phospholipid methylene fatty acid  (cytosol)
   Genes: HMPREF9995_RS04090 or EQW00_RS06880 [WP_001831089.1]

Others
1. triphosphoribosyl-dephospho-CoA synthase (TPRDPCOAS)
   ATP + Dephospho-CoA + H+ ⇌ Adenine + 2-(5-triphosphoribosyl)-3-dephospho-CoA  (cytosol)
   Genes: HMPREF9995_RS10805 or upp [WP_001829916.1] or HMPREF9995_RS05660
2. Peptide-methionine thioredoxin-disulfide S-oxidoreductase (TRDOXOX)
   H2O + Peptide-L-methionine + Oxidized thioredoxin ⇌ Peptide-L-methionine (R)-S-oxide + Reduced thioredoxin  (cytosol)
   Genes: HMPREF9995_RS04290